One subsystem of Oryza_sativa_SEED_model (rtsantos3/RiceMM), a genome-scale metabolic model of Oryza sativa: 5 reactions and 7 genes.
The model file names no subsystems; reactions are grouped by the subsystem or pathway that their identifiers have in BiGG, VMH, KEGG or MetaCyc, so a group may be only a fragment of its pathway.

- LL-2,6-Diaminopimelate <=> meso-2,6-Diaminopimelate in the stroma_0. LL-2,6-Diaminoheptanedioate 2-epimerase (EC 5.1.1.7), encoded by LOC_Os12g37960.2.
- H+ + meso-2,6-Diaminopimelate => CO2 + L-Lysine in the stroma_0. meso 2 6 diaminoheptanedioate carboxy lyase L lysine forming d0 (EC 4.1.1.20), encoded by LOC_Os02g24354.1.
- 2-Oxoglutarate + LL-2,6-Diaminopimelate <=> H2O + L-Glutamate + H+ + tetrahydrodipicolinate in the stroma_0. LL-2,6-diaminoheptanedioate:2-oxoglutarate aminotransferase (EC 2.6.1.83), encoded by LOC_Os03g18810.1 or LOC_Os03g09910.1.
- NAD + tetrahydrodipicolinate <=> NADH + H+ + Dihydrodipicolinate in the stroma_0. 2,3,4,5-Tetrahydrodipicolinate:NAD+ oxidoreductase (EC 1.3.1.26), encoded by LOC_Os03g02690.1 or LOC_Os03g14120.1 or LOC_Os02g24020.1.
- NADP + tetrahydrodipicolinate <=> NADPH + H+ + Dihydrodipicolinate in the stroma_0. 2,3,4,5-Tetrahydrodipicolinate:NADP+ oxidoreductase (EC 1.3.1.26), encoded by LOC_Os03g02690.1 or LOC_Os03g14120.1 or LOC_Os02g24020.1.

Genes: LOC_Os02g24354.1, LOC_Os12g37960.2, LOC_Os03g02690.1, LOC_Os03g14120.1, LOC_Os02g24020.1, LOC_Os03g18810.1, LOC_Os03g09910.1

Subsystem: Lysine biosynthesis